One subsystem of Enterobacter-Hormaechei (paromita98/RECONSTRUCTION-OF-GENOME-SCALE-METABOLIC-MODEL), a genome-scale metabolic model of Enterobacter hormaechei: 5 reactions and 10 genes.

- H2O + NAD + 4-Hydroxymuconic semialdehyde => 2 H+ + NADH + Maleylacetate in the cytosol. 4-Hydroxymuconic-semialdehyde:NAD+ oxidoreductase (EC 1.2.1.61), encoded by NZ_CP035385_1_1187028_1185559 or NZ_CP035385_1_2208877_2210373 or NZ_CP035385_1_2261596_2263035 or NZ_CP035385_1_2487326_2485905 or NZ_CP035385_1_3870163_3868730 or NZ_CP035385_1_4301117_4299681 or NZ_CP035385_1_4646031_4644496 or NZ_CP035385_1_571704_573062 or NZ_CP035385_1_590638_589175.
- H+ + NADH + Maleylacetate => NAD + 3-Oxoadipate in the cytosol. 3-oxoadipate:NAD+ oxidoreductase (EC 1.3.1.32), no gene assigned.
- H+ + NADPH + Maleylacetate => NADP + 3-Oxoadipate in the cytosol. 3-oxoadipate:NADP+ oxidoreductase (EC 1.3.1.32), no gene assigned.
- H+ + NADPH + Chinone => NADP + Quinol in the cytosol. NADPH:p-benzoquinone oxidoreductase (EC 1.6.5.6), encoded by NZ_CP035385_1_1632737_1632144.
- H+ + NADH + 5-Methylmaleylacetate => NAD + 2-Methyl-3-oxoadipate in the cytosol. maleylacetate reductase (EC 1.3.1.32), no gene assigned.

Subsystem: 4-nitrophenol degradation I